Xenobiotics metabolism in Escherichia coli KTE25
Subsystem of AGORA2 Escherichia coli KTE25, a genome-scale metabolic model of Escherichia coli KTE25, version 2.01. It holds 36 reactions and 43 genes.

1. 2-Aryl-2-methylmalonate carboxy-lyase
   2-Aryl-2-methylmalonate + H+ <=> 2-Arylpropionate + CO2  (cytosol)
   Genes: WEI_RS07620 or WP_001525255.1

2. alcophosphamide:NAD+ oxidoreductase
   Aldophosphamide + H+ + NADH <=> Alcophosphamide + NAD+  (cytosol)
   Genes: WP_001524289.1 or WEI_RS01450 or WP_001314371.1 or WEI_RS16075 or WEI_RS13275 or WEI_RS17800 or WEI_RS12370 or WP_001058802.1 or WEI_RS20335

3. 2-carboxybenzaldehyde dehydrogenase
   H2O + NAD+ + o-Formylbenzoic acid <=> 2 H+ + NADH + Phthalate  (cytosol)
   Genes: WEI_RS02260 or WP_001289165.1 or WP_000799949.1

4. Cyclohexylamine:oxygen oxidoreductase (deaminating)
   Cyclohexylamine + H2O + O2 => Cyclohexanone + Hydrogen peroxide + Ammonium  (cytosol)
   Genes: WP_001094476.1 or WEI_RS06505

5. cyclic-imide amidohydrolase (decyclicizing)
   H2O + 2,5-Pyrroledione <=> H+ + Maleamate  (cytosol)
   Genes: WP_001525573.1

6. cis-3-Chloro-2-propene-1-ol:NAD+ oxidoreductase
   cis-3-Chloro-2-propene-1-ol + NAD+ <=> cis-3-Chloroallyl aldehyde + H+ + NADH  (cytosol)
   Genes: WEI_RS16075 or WP_001314371.1 or WP_001524289.1 or WEI_RS01450 or WEI_RS13275 or WEI_RS17800 or WEI_RS12370 or WEI_RS20335 or WP_001058802.1

7. Cephalosporin-C acetylhdrolase
   Cephalosporin C + H2O <=> Acetate + Deacetylcephalosporin C + H+  (cytosol)
   Genes: WP_001525657.1 or WP_001296602.1

8. Malonyl-CoA:3,4-dichloroaniline N-malonyltransferase
   3,4-Dichloroaniline + Malonyl-CoA <=> N-(3,4-Dichlorophenyl)-malonamate + CoA  (cytosol)
   Genes: WEI_RS12440 or WP_000187881.1

9. Dichloromethane chloride-lyase (chloride-hydrolysing)
   Dichloromethane + H2O <=> 2 Hydrochloric Acid + formaldehyde  (cytosol)
   Genes: WEI_RS00335 or WP_000281691.1 or WEI_RS04030

10. formaldehyde:NAD+ oxidoreductase (mycothiol-formylating)
   formaldehyde + Mycothiol + NAD+ <=> H+ + NADH + S-Formylmycothiol  (cytosol)
   Genes: WEI_RS02260 or WP_001289165.1 or WP_000799949.1

11. 5,6-dihydro-5-fluorouracil amidohydrolase
   5,6-Dihydro-5-fluorouracil + H2O <=> alpha-Fluoro-beta-ureidopropionic acid + H+  (cytosol)
   Genes: WEI_RS20875

12. 5-deoxy-5-fluorocytidine aminohydrolase
   5-Deoxy-5-fluorocytidine + H2O + H+ <=> 5-Deoxy-5-fluorouridine + Ammonium  (cytosol)
   Genes: WEI_RS16925

13. N-Formimino-L-aspartate iminohydrolase
   H2O + N-Formimino-L-aspartate <=> N-Formyl-L-aspartate + Ammonium  (cytosol)
   Genes: WEI_RS16995

14. ATP:5-fluorodeoxyuridine 5-phosphotransferase
   5-Fluorodeoxyuridine + ATP <=> 5-Fluorodeoxyuridine monophosphate + ADP  (cytosol)
   Genes: WP_001173651.1

15. ATP:5-fluorouridine 5-phosphotransferase
   5-Fluorouridine + ATP <=> 5-Fluorouridine monophosphate + ADP  (cytosol)
   Genes: WEI_RS05515 or WP_000808363.1

16. 5-fluorouridine monophosphate:diphosphate phospho-alpha-D-ribosyl-transferase
   5-Fluorouracil + H+ + 5-Phospho-alpha-D-ribose 1-diphosphate <=> 5-Fluorouridine monophosphate + Diphosphate  (cytosol)
   Genes: WEI_RS08400 or WP_000334228.1

17. ATP:guanidinoethyyl-methyl-phosphate phosphotransferase
   ATP + Guanidinoethyl methyl phosphate <=> ADP + H+ + N-Phosphoguanidinoethyl methyl phosphate  (cytosol)
   Genes: WEI_RS07090 or WP_001296288.1

18. 4-Hydroxybenzoylformate carboxy-lyase
   4-Hydroxybenzoylformate + H+ <=> 4-Hydroxybenzaldehyde (iJN746) + CO2  (cytosol)
   Genes: WEI_RS0124350

19. Trichloroethanol:NAD+ Oxidoreductase, EC 1.1.1.1
   Chloral Hydrate + H+ + NADH => Trichloroethanol + H2O + NAD+  (cytosol)
   Genes: WP_001524289.1 or WEI_RS01450 or WP_001314371.1 or WEI_RS16075 or WEI_RS13275 or WEI_RS17800 or WEI_RS12370 or WP_001058802.1 or WEI_RS20335

20. 4-Hydroxymethylsalicylaldehyde: NAD+ Oxidoreductase
   2-Hydroxy-4-hydroxymethyl-benzaldehyde + H2O + NAD+ <=> 4-Hydroxymethylsalicylate + 2 H+ + NADH  (cytosol)
   Genes: WEI_RS02260 or WP_001289165.1 or WP_000799949.1

21. 1-Hydroxy-2-naphthaldehyde: NAD+ Oxidoreductase
   1-Hydroxy-2-naphthaldehyde + H2O + NAD+ <=> 1-Hydroxy-2-naphthoate + 2 H+ + NADH  (cytosol)
   Genes: WEI_RS02260 or WP_000799949.1 or WP_001289165.1

22. 2-hydroxy-6-oxocyclohexane-1-carbonyl-CoA hydrolase (decyclizing)
   6-Oxo-2-hydroxycyclohexane-1-carboxyl-CoA + H2O <=> 3-Hydroxypimelyl-CoA + H+  (cytosol)
   Genes: WP_000425448.1 or WEI_RS17725 or WEI_RS09175

23. 4-hydroxy-5-phenyltetrahydro-1,3-oxazin-2-one:NAD+ oxidoreductase
   4-Hydroxy-5-phenyltetrahydro-1,3-oxazin-2-one + NAD+ <=> 5-Phenyl-1,3-oxazinane-2,4-dione + H+ + NADH  (cytosol)
   Genes: WP_001524289.1 or WEI_RS01450 or WEI_RS16075 or WP_001314371.1 or WEI_RS13275 or WEI_RS12370 or WEI_RS17800 or WP_001058802.1 or WEI_RS20335

24. 3-Isopropylbut-3-enoyl-CoA thioesterase
   3-Isopropylbut-3-enoyl-CoA + H2O <=> 3-Isopropylbut-3-enoic acid + CoA + 2 H+  (cytosol)
   Genes: WP_000425448.1 or WEI_RS17725 or WEI_RS09175

25. 2-Ketocyclohexane-1-carboxyl-CoA Hydrolase
   2-Oxocyclohexane-1-carbonyl-CoA + H2O <=> 2 H+ + Pimeloyl-CoA  (cytosol)
   Genes: WP_000425448.1 or WEI_RS17725 or WEI_RS09175

26. ATP:5-methyldeoxycytidine-5-phosphate phosphotransferase
   ATP + Deoxy-5-methylcytidylate <=> 5-Methyldeoxycytidine diphosphate + ADP  (cytosol)
   Genes: WP_000224573.1

27. 3-Methylsalicylaldehyde: NAD+ Oxidoreductase
   H2O + 2-Hydroxy-3-methylbenzaldehyde + NAD+ <=> 3-Methylsalicylate + 2 H+ + NADH  (cytosol)
   Genes: WEI_RS02260 or WP_000799949.1 or WP_001289165.1

28. 1-Naphthaldehyde: NAD+ Oxidoreductase
   1-Naphthaldehyde + H2O + NAD+ <=> alpha-Naphthoic acid + 2 H+ + NADH  (cytosol)
   Genes: WP_001289165.1 or WP_000799949.1 or WEI_RS02260

29. 2-Naphthaldehyde: NAD+ Oxidoreductase
   2-Naphthaldehyde + H2O + NAD+ <=> beta-Naphthoic acid + 2 H+ + NADH  (cytosol)
   Genes: WP_001289165.1 or WP_000799949.1 or WEI_RS02260

30. Penicillin hydrolase
   H2O + Penicillin <=> H+ + Penicilloic acid  (cytosol)
   Genes: WEI_RS20875

31. Pentanamide amidohydrolase
   H2O + Pentanamide <=> Valeric Acid + Ammonium  (cytosol)
   Genes: WP_001524302.1

32. Penicillin G Hydrolase
   H2O + Penicillin G => Benzylpenicilloic acid + H+  (cytosol)
   Genes: WEI_RS20875

33. 2-phenyl-1,3-propanediol monocarbamate:NAD+ oxidoreductase
   2-Phenyl-1,3-propanediol monocarbamate + NAD+ <=> 3-Carbamoyl-2-phenylpropionaldehyde + H+ + NADH  (cytosol)
   Genes: WP_001524289.1 or WEI_RS01450 or WEI_RS16075 or WP_001314371.1 or WEI_RS13275 or WEI_RS17800 or WEI_RS12370 or WP_001058802.1 or WEI_RS20335

34. trans-3-Chloro-2-propene-1-ol:NAD+ oxidoreductase
   NAD+ + trans-3-Chloro-2-propene-1-ol <=> H+ + NADH + trans-3-Chloroallyl aldehyde  (cytosol)
   Genes: WEI_RS20335 or WP_001058802.1 or WEI_RS16075 or WP_001314371.1 or WEI_RS01450 or WP_001524289.1 or WEI_RS17800 or WEI_RS12370 or WEI_RS13275

35. 6-thioinosine 5-monophosphate:NAD+ oxidoreductase
   6-Thioinosine 5-monophosphate + H2O + NAD+ <=> 6-Thioxanthine 5-monophosphate + H+ + NADH  (cytosol)
   Genes: WP_001296289.1

36. ATP:viomycin O-phosphotransferase
   ATP + Viomycin <=> ADP + H+ + O-Phosphoviomycin  (cytosol)
   Genes: WP_000002907.1 or WEI_RS21565